Methionine and cysteine metabolism in an organism or community that the file does not name
Subsystem of iCHO3K_cho_generic_unblocked (LewisLabUCSD/iCHO3K), a genome-scale metabolic model of an organism or community that the file does not name. It holds 12 reactions and 19 genes.
The model file names no subsystems; reactions are grouped by the subsystem or pathway that their identifiers have in BiGG, VMH, KEGG or MetaCyc, so a group may be only a fragment of its pathway.

1. Hypotaurine Oxidase, Extracellular
   2 hypotaurine; 2-aminoethanesulfinic acid + o2 → 2 taurine c2h7no3s  (extracellular space)

2. 3-Mercaptolactate:NAD+ oxidoreductase
   3-mercaptolactate + nicotinamide adenine dinucleotide ⇌ proton + mercaptopyruvate + nicotinamide adenine dinucleotide - reduced  (cytosol)
   Genes: (100689064 or 100770821) and 100770347 and 100751672

3. Sulfite:oxygen oxidoreductase Sulfur metabolism EC:1.8.3.1
   h2o + o2 + sulfite → hydrogen peroxide + sulfate  (mitochondrion)
   Genes: 100768542

4. RE3009
   3'-phosphoadenosine 5'-phosphosulfate; (2r,3s,4r,5r)-5-(6-amino-9h-purin-9-yl)-4-hydroxy-2-({[(sulfonatooxy)phosphinato]oxy}methyl)oxolan-3-yl phosphate + reduced thioredoxin → 2 proton + adenosine 3',5'-bismonophosphate + sulfite + oxidized thioredoxin  (cytosol)
   Genes: 100753375

5. Formation of sulfocysteine
   l-cysteine + proton + sulfite ⇌ s-sulfo-l-cysteine  (cytosol)

6. L-serine ammonia-lyase
   l-serine → ammonium + pyruvate  (cytosol)
   Genes: 100768948 or 100769224

7. cystathionine beta-synthase
   hydrosulfide + proton + l-serine → l-cysteine + h2o  (cytosol)
   Genes: 100762141

8. NADPH:CoA-glutathione oxidoreductase EC:1.8.1.9, EC 1.8.1.10
   nicotinamide adenine dinucleotide phosphate + 2 l-cysteine ⇌ proton + nicotinamide adenine dinucleotide phosphate - reduced + l-cystine  (cytosol)
   Genes: 100771594 or 100770343

9. Putrescine:oxygen oxidoreductase (deaminating), EC 1.4.3.10, 1.4.3.22, 1.4.3.6
   h2o + o2 + putrescine → 4-aminobutanal + hydrogen peroxide + ammonium  (extracellular space)
   Genes: 100771382 or 100763954

10. adenosylhomocysteinase
   s-adenosyl-l-homocysteine + h2o ⇌ adenosine + l-homocysteine  (cytosol)
   Genes: 100750969 or 100767631 or 100754476

11. Histamine N-Methyltransferase
   s-adenosyl-l-methionine + 5,6,7,8-tetrahydrofolate → 5-methyltetrahydrofolate + s-adenosyl-l-homocysteine  (cytosol)
   Genes: 100761300

12. S-Adenosyl-L-Methionine:Sarcosine N-Methyltransferase
   s-adenosyl-l-homocysteine + n,n-dimethylglycine + proton → s-adenosyl-l-methionine + sarcosine c3h7no2  (cytosol)
   Genes: 100761121 or 100759503

Genes: 100750969, 100767631, 100754476, 100761300, 100761121, 100759503, 100689064, 100770821, 100770347, 100751672, 100771594, 100770343, 100768542, 100753375, 100768948, 100769224, 100762141, 100771382, 100763954